Glutathione metabolism in Phocaeicola vulgatus
Subsystem of 821.4651 (emmamglass/PATHGENN), a genome-scale metabolic model of Phocaeicola vulgatus. It holds 9 reactions and 17 genes.
The model file names no subsystems; reactions are grouped by the subsystem or pathway that their identifiers have in BiGG, VMH, KEGG or MetaCyc, so a group may be only a fragment of its pathway.
The model names genes by KEGG entries, such as hpaz:K756_11830. These are probably homologs, not this organism's own genes.

- R-S-Glutathione + H2O <-> R-S-Cysteinylglycine + L-Glutamate in the cytosol. (5-Glutamyl)-peptide:amino-acid 5-glutamyltransferase (EC 2.3.2.2), encoded by hpaz:K756_11830.
- H2O + GSH <-> L-Glutamate + Cys-Gly in the cytosol. Glutathione Gamma-Glutamylaminopeptidase (EC 2.3.2.2, 3.4.19.13), encoded by hpaz:K756_11830.
- Cys-Gly + H2O <-> Glycine + L-Cysteine in the cytosol. L-cysteinylglycine dipeptidase (EC 3.4.11.1, 3.4.11.2, 3.4.11.23), encoded by asx:CDL62_03600 or bvu:BVU_2372 or selt:BCS37_04265 or bvu:BVU_1927 or nur:ATY38_14835 or nco:AAW31_09975 or nit:NAL212_2064 or bvu:BVU_1274.
- R-S-Cysteinylglycine + H2O <-> Glycine + R-S-Alanine in the cytosol. Cytosol Aminopeptidase (EC 3.4.11.1, 3.4.11.2, 3.4.11.23), encoded by asx:CDL62_03600 or bvu:BVU_2372 or selt:BCS37_04265 or bvu:BVU_1927 or nur:ATY38_14835 or nco:AAW31_09975 or nit:NAL212_2064 or bvu:BVU_1274.
- L-Amino acid + GSH <-> (5-L-Glutamyl)-L-amino acid + Cys-Gly in the cytosol. Glutathione:L-Amino-Acid 5-Glutamyltransferase (EC 2.3.2.2), encoded by hpaz:K756_11830.
- NADP + Isocitrate -> NADPH + CO2 + 2-Oxoglutarate in the cytosol. Isocitrate Dehydrogenase (Nadp+) (EC 1.1.1.42), encoded by bvu:BVU_1960.
- H2O2 + 2 GSH -> 2 H2O + Oxidized glutathione in the cytosol. GLUTATHIONE PEROXIDASE 6 (EC 1.11.1.9), encoded by bvu:BVU_3460 or ttz:FHG85_06940 or spsc:E2P86_13955 or naq:D0T90_07775 or salh:HMF8227_01363 or tsv:DSM104635_02338.
- ATP + GSH + Spermidine -> Glutathionylspermidine + ADP + Phosphate + H+ in the cytosol. gamma-L-Glutamyl-L-cysteinyl-glycine:spermidine ligase (ADP-forming) (EC 6.3.1.8, 6.3.1.9), encoded by prot:BTA34_02605.
- H2O + Glutathionylspermidine <-> GSH + Spermidine in the cytosol. gamma-L-Glutamyl-L-cysteinyl-glycine:spermidine amidase (EC 3.5.1.-, 3.5.1.78), encoded by prot:BTA34_02605.